faecalibacterium_taiwanense (brovolia/bacmodel): L-isoleucine biosynthesis IV
Organism: Faecalibacterium taiwanense
15 reactions and 5 genes.

- 2-Oxoglutarate + L-Leucine <-> L-Glutamate + 4MOP in the cytosol. L-Leucine:2-oxoglutarate aminotransferase (EC 2.6.1.42), encoded by scaffold4_size319973_276.
- 2-Oxoglutarate + L-Valine <-> L-Glutamate + 3-Methyl-2-oxobutanoate in the cytosol. L-Valine:2-oxoglutarate aminotransferase (EC 2.6.1.42), encoded by scaffold4_size319973_276.
- 2-Oxoglutarate + L-Isoleucine <-> L-Glutamate + 3MOP in the cytosol. L-Isoleucine:2-oxoglutarate aminotransferase (EC 2.6.1.42), encoded by scaffold4_size319973_276.
- 2,3-Dihydroxy-isovalerate -> H2O + 3-Methyl-2-oxobutanoate in the cytosol. 2,3-Dihydroxy-3-methylbutanoate hydro-lyase (EC 4.2.1.9), encoded by scaffold10_size101087_57 or scaffold6_size222276_27.
- (2R)-2,3-dihydroxy-3-methylbutanoate -> H2O + 3-Methyl-2-oxobutanoate in the cytosol. (R)-2,3-Dihydroxy-3-methylbutanoate hydro-lyase (EC 4.2.1.9), encoded by scaffold10_size101087_57 or scaffold6_size222276_27.
- H+ + 2 Pyruvate -> CO2 + ALCTT in the cytosol. pyruvate:pyruvate acetaldehydetransferase (decarboxylating) (EC 2.2.1.6), encoded by scaffold6_size222276_24.
- ALCTT + TPP <-> Pyruvate + 2-Hydroxyethyl-ThPP in the cytosol. 2-Acetolactate pyruvate-lyase (carboxylating) (EC 2.2.1.6), encoded by scaffold6_size222276_24.
- H+ + Pyruvate + TPP -> CO2 + 2-Hydroxyethyl-ThPP in the cytosol. pyruvate:thiamin diphosphate acetaldehydetransferase (decarboxylating) (EC 2.2.1.6), encoded by scaffold6_size222276_24.
- 2-Hydroxyethyl-ThPP + 2-Oxobutyrate <-> TPP + 2-Aceto-2-hydroxybutanoate in the cytosol. (S)-2-Aceto-2-hydroxybutanoate pyruvate-lyase (carboxylating) (EC 2.2.1.6), encoded by scaffold6_size222276_24.
- TPP + (2S)-2-hydroxy-2-methyl-3-oxobutanoate <-> Pyruvate + 2-Hydroxyethyl-ThPP in the cytosol. (S)-2-Acetolactate pyruvate-lyase (carboxylating) (EC 2.2.1.6), encoded by scaffold6_size222276_24.
- H+ + Pyruvate + 2-Oxobutyrate -> CO2 + 2-Aceto-2-hydroxybutanoate in the cytosol. pyruvate:2-oxobutanoate acetaldehydetransferase (decarboxylating) (EC 2.2.1.6), encoded by scaffold6_size222276_24.
- H+ + NADPH + 2-Aceto-2-hydroxybutanoate <-> NADP + 2,3-Dihydroxy-3-methylvalerate in the cytosol. ketol-acid reductoisomerase (2-Acetolactate) (EC 1.1.1.86), encoded by scaffold6_size222276_26.
- 2,3-Dihydroxy-3-methylvalerate -> H2O + 3MOP in the cytosol. (R)-2,3-Dihydroxy-3-methylpentanoate hydro-lyase (EC 4.2.1.9), encoded by scaffold10_size101087_57 or scaffold6_size222276_27.
- 2,3-Dihydroxy-3-methylvalerate -> H2O + (R)-2-Oxo-3-methylpentanoate in the cytosol. dihydroxy-acid dehydratase (2,3-dihydroxy-3-methylpentanoate) (EC 4.2.1.9), encoded by scaffold10_size101087_57 or scaffold6_size222276_27.
- H+ + 2 Pyruvate -> CO2 + (2S)-2-hydroxy-2-methyl-3-oxobutanoate in the cytosol. pyruvate:pyruvate acetaldehydetransferase (decarboxylating) (EC 2.2.1.6), encoded by scaffold6_size222276_24.